Pathway: Aminoacyl-tRNA biosynthesis - Clostridium botulinum A Hall
KEGG pathway cbh00970
Organism: Clostridium botulinum A Hall (Prokaryotes > Bacteria > Clostridia > Clostridium)
Genes are placed on KEGG's reference pathway by orthology. The organism may not use every step.
Only part of this genome's gene assignments is listed here.
Class: Genetic Information Processing > Translation

Reactions:
  L-Tyrosine => L-Tyrosyl-tRNA(Tyr). ATP + L-Tyrosine + tRNA(Tyr) <=> AMP + Diphosphate + L-Tyrosyl-tRNA(Tyr) (R02918, EC 6.1.1.1). Catalysed by tyrosyl-tRNA synthetase: tyrS-1 (CLC_1246), tyrS-2 (CLC_3268).
  L-Alanine => L-Alanyl-tRNA. ATP + L-Alanine + tRNA(Ala) <=> AMP + Diphosphate + L-Alanyl-tRNA (R03038, EC 6.1.1.7). Catalysed by alanyl-tRNA synthetase: alaS (CLC_2435).
  L-Arginine => L-Arginyl-tRNA(Arg). ATP + L-Arginine + tRNA(Arg) <=> AMP + Diphosphate + L-Arginyl-tRNA(Arg) (R03646, EC 6.1.1.19). Catalysed by arginyl-tRNA synthetase: argS (CLC_1124).
  L-Aspartate => L-Aspartyl-tRNA(Asn). ATP + L-Aspartate + tRNA(Asn) <=> AMP + Diphosphate + L-Aspartyl-tRNA(Asn) (R03647, EC 6.1.1.23). Catalysed by nondiscriminating aspartyl-tRNA synthetase: aspS-1 (CLC_1072).
  L-Asparagine => L-Asparaginyl-tRNA(Asn). ATP + L-Asparagine + tRNA(Asn) <=> AMP + Diphosphate + L-Asparaginyl-tRNA(Asn) (R03648, EC 6.1.1.22). Catalysed by asparaginyl-tRNA synthetase: asnS (CLC_0651).
  L-Asparaginyl-tRNA(Asn) => L-Aspartyl-tRNA(Asn). L-Asparaginyl-tRNA(Asn) + L-Glutamate + Orthophosphate + ADP <=> L-Aspartyl-tRNA(Asn) + L-Glutamine + ATP + H2O (R04212, EC 6.3.5.6). Catalysed by aspartyl-tRNA(Asn)/glutamyl-tRNA(Gln) amidotransferase subunit A: gatA (CLC_3209); aspartyl-tRNA(Asn)/glutamyl-tRNA(Gln) amidotransferase subunit B: gatB (CLC_3208); aspartyl-tRNA(Asn)/glutamyl-tRNA(Gln) amidotransferase subunit C: gatC (CLC_3210).
  L-Cysteine => L-Cysteinyl-tRNA(Cys). ATP + L-Cysteine + tRNA(Cys) <=> AMP + Diphosphate + L-Cysteinyl-tRNA(Cys) (R03650, EC 6.1.1.16). Catalysed by cysteinyl-tRNA synthetase: cysS (CLC_3450).
  Glutaminyl-tRNA => L-Glutamyl-tRNA(Gln). Glutaminyl-tRNA + L-Glutamate + Orthophosphate + ADP <=> L-Glutamyl-tRNA(Gln) + L-Glutamine + ATP + H2O (R03905, EC 6.3.5.7). Catalysed by aspartyl-tRNA(Asn)/glutamyl-tRNA(Gln) amidotransferase subunit A: gatA; aspartyl-tRNA(Asn)/glutamyl-tRNA(Gln) amidotransferase subunit B: gatB; aspartyl-tRNA(Asn)/glutamyl-tRNA(Gln) amidotransferase subunit C: gatC.
  Glycine => Glycyl-tRNA(Gly). ATP + Glycine + tRNA(Gly) <=> AMP + Diphosphate + Glycyl-tRNA(Gly) (R03654, EC 6.1.1.14). Catalysed by glycyl-tRNA synthetase: glyS (CLC_3481).
  L-Histidine => L-Histidyl-tRNA(His). ATP + L-Histidine + tRNA(His) <=> AMP + Diphosphate + L-Histidyl-tRNA(His) (R03655, EC 6.1.1.21). Catalysed by histidyl-tRNA synthetase: hisS (CLC_2957).
  L-Isoleucine => L-Isoleucyl-tRNA(Ile). ATP + L-Isoleucine + tRNA(Ile) <=> AMP + Diphosphate + L-Isoleucyl-tRNA(Ile) (R03656, EC 6.1.1.5). Catalysed by isoleucyl-tRNA synthetase: ileS (CLC_0147).
  L-Leucine => L-Leucyl-tRNA. ATP + L-Leucine + tRNA(Leu) <=> AMP + Diphosphate + L-Leucyl-tRNA (R03657, EC 6.1.1.4). Catalysed by leucyl-tRNA synthetase: leuS (CLC_0240).
  L-Lysine => L-Lysyl-tRNA. ATP + L-Lysine + tRNA(Lys) <=> AMP + Diphosphate + L-Lysyl-tRNA (R03658, EC 6.1.1.6). Catalysed by lysyl-tRNA synthetase, class II: lysS (CLC_3482).
  L-Methionine => L-Methionyl-tRNA. ATP + L-Methionine + tRNA(Met) <=> AMP + Diphosphate + L-Methionyl-tRNA (R03659, EC 6.1.1.10). Catalysed by methionyl-tRNA synthetase: metG (CLC_0123).
  L-Methionyl-tRNA + 10-Formyltetrahydrofolate <=> Tetrahydrofolate + N-Formylmethionyl-tRNA (R03940, EC 2.1.2.9). Catalysed by methionyl-tRNA formyltransferase: fmt (CLC_2364).
  L-Phenylalanine => L-Phenylalanyl-tRNA(Phe). ATP + L-Phenylalanine + tRNA(Phe) <=> AMP + Diphosphate + L-Phenylalanyl-tRNA(Phe) (R03660, EC 6.1.1.20). Catalysed by phenylalanyl-tRNA synthetase alpha chain: pheS (CLC_3034); phenylalanyl-tRNA synthetase beta chain: pheT (CLC_3033).
  L-Proline => L-Prolyl-tRNA(Pro). ATP + L-Proline + tRNA(Pro) <=> AMP + Diphosphate + L-Prolyl-tRNA(Pro) (R03661, EC 6.1.1.15). Catalysed by prolyl-tRNA synthetase: proS (CLC_3289), CLC_3452.
  L-Serine => L-Seryl-tRNA(Ser). ATP + L-Serine + tRNA(Ser) <=> AMP + Diphosphate + L-Seryl-tRNA(Ser) (R03662, EC 6.1.1.11). Catalysed by seryl-tRNA synthetase: serS-1 (CLC_0024), serS-2 (CLC_0584).
  L-Threonine => L-Threonyl-tRNA(Thr). ATP + L-Threonine + tRNA(Thr) <=> AMP + Diphosphate + L-Threonyl-tRNA(Thr) (R03663, EC 6.1.1.3). Catalysed by threonyl-tRNA synthetase: thrS (CLC_3041).
  L-Tryptophan => L-Tryptophanyl-tRNA(Trp). ATP + L-Tryptophan + tRNA(Trp) <=> AMP + Diphosphate + L-Tryptophanyl-tRNA(Trp) (R03664, EC 6.1.1.2). Catalysed by tryptophanyl-tRNA synthetase: trpS (CLC_3276).
  L-Valine => L-Valyl-tRNA(Val). ATP + L-Valine + tRNA(Val) <=> AMP + Diphosphate + L-Valyl-tRNA(Val) (R03665, EC 6.1.1.9). Catalysed by valyl-tRNA synthetase: valS (CLC_3073).
  L-Aspartate => L-Aspartyl-tRNA(Asp). tRNA(Asp) + L-Aspartate + ATP <=> L-Aspartyl-tRNA(Asp) + Diphosphate + AMP (R05577, EC 6.1.1.12, 6.1.1.23). Catalysed by aspartyl-tRNA synthetase: aspS-2 (CLC_2956); nondiscriminating aspartyl-tRNA synthetase: aspS-1.
  L-Glutamate => L-Glutamyl-tRNA(Glu). tRNA(Glu) + L-Glutamate + ATP <=> L-Glutamyl-tRNA(Glu) + Diphosphate + AMP (R05578, EC 6.1.1.17). Catalysed by glutamyl-tRNA synthetase: gltX (CLC_1146).
  L-Serine => L-Seryl-tRNA(Sec). ATP + L-Serine + tRNA(Sec) <=> AMP + Diphosphate + L-Seryl-tRNA(Sec) (R08218, EC 6.1.1.11). Catalysed by seryl-tRNA synthetase: serS-1, serS-2.
  L-Seryl-tRNA(Sec) => L-Selenocysteinyl-tRNA(Sec). L-Seryl-tRNA(Sec) + Selenophosphoric acid <=> L-Selenocysteinyl-tRNA(Sec) + Orthophosphate (R08219, EC 2.9.1.1). Catalysed by L-seryl-tRNA(Ser) seleniumtransferase: selA (CLC_2873).

Other genes on the map:
  CLC_3187: tRNA-Arg [K14219]
  CLC_3651: tRNA-Asp [K14221]
  CLC_3654: tRNA-Asp [K14221]
  CLC_3609: tRNA-Glu [K14224]
  CLC_3470: tRNA-Ile [K14227]
  CLC_3185: tRNA-Lys [K14229]
  CLC_0086: tRNA-Phe [K14231]
  CLC_3049: tRNA-Phe [K14231]
  CLC_0219: tRNA-Thr [K14234]
  CLC_3260: tRNA Trp [K14235]
  CLC_0215: tRNA-Tyr [K14236]
  CLC_3608: tRNA-Val [K14237]
  CLC_2871: tRNA Sec [K14238]
